Nucleotide interconversion in Agathobacter rectalis ATCC 33656
Subsystem of Eubacterium rectale ATCC 33656 (cgj-tang/MAMBO_MCMC_run), a genome-scale metabolic model of Agathobacter rectalis ATCC 33656. It holds 11 reactions and 11 genes.
The model file names no subsystems; reactions are grouped by the subsystem or pathway that their identifiers have in BiGG, VMH, KEGG or MetaCyc, so a group may be only a fragment of its pathway.

1. adenylate kinase (dTTP)
   AMP + dTTP <-> ADP + dTDP  (cytosol)
   Genes: 657318.4.peg.939

2. adenylate kinase (dUTP)
   AMP + dUTP <-> ADP + dUDP  (cytosol)
   Genes: 657318.4.peg.939

3. ATP:dUMP phosphotransferase, EC 3.2.1.18
   ATP + dUMP <-> ADP + dUDP  (cytosol)
   Genes: 515619.16.peg.1606

4. adenylate kinase (CTP)
   AMP + CTP <-> ADP + CDP  (cytosol)
   Genes: 657318.4.peg.939

5. adenylate kinase (dATP)
   AMP + dATP <-> ADP + dADP  (cytosol)
   Genes: 657318.4.peg.939

6. ATP:AMP phosphotransferase Purine metabolism EC:2.7.4.11
   ATP + dAMP(2-) <-> ADP + dADP  (cytosol)
   Genes: 515619.16.peg.394

7. adenylate kinase (dCTP)
   AMP + dCTP <-> ADP + dCDP  (cytosol)
   Genes: 657318.4.peg.939

8. adenylate kinase (dGTP)
   AMP + dGTP <-> ADP + dGDP  (cytosol)
   Genes: 657318.4.peg.939

9. ITPcytidine 5-phosphotransferase, EC 2.7.4.14
   Cytidine + ITP(3-) -> CMP + H+ + IDP(3-)  (cytosol)
   Genes: 515619.16.peg.557 or 515619.16.peg.1566 or 515619.16.peg.87 or 515619.16.peg.2639 or 515619.16.peg.1473 or 515619.16.peg.172 or 515619.16.peg.1119

10. UTPcytidine 5-phosphotransferase, EC 2.7.1.48
   Cytidine + UTP -> CMP + H+ + UDP  (cytosol)
   Genes: 515619.16.peg.2154

11. Uridine triphosphate:AMP phosphotransferase, EC 2.7.4.10
   AMP + UTP <-> ADP + UDP  (cytosol)
   Genes: 657318.4.peg.939

Genes: 657318.4.peg.939, 515619.16.peg.557, 515619.16.peg.1566, 515619.16.peg.87, 515619.16.peg.2639, 515619.16.peg.1473, 515619.16.peg.172, 515619.16.peg.1119, 515619.16.peg.2154, 515619.16.peg.1606, 515619.16.peg.394